One subsystem of Whole Cell 2015 - Metabolism (dagwa/wholecell-metabolism), a genome-scale metabolic model of Mycoplasmoides genitalium G37: 128 reactions and 49 genes.
The model file names no subsystems; reactions are grouped by the subsystem or pathway that their identifiers have in BiGG, VMH, KEGG or MetaCyc, so a group may be only a fragment of its pathway.

reaction | equation | compartment | EC | gene rule | PMID
PlsC5 | 1-hexadecanoyl-sn-glycerol 3-phosphate [cytosol] + cis-hexadec-9-enoyl-[acyl-carrier protein] (n-C16:1) [cytosol] ⇌ 2 hydrogen ion [cytosol] + holo acyl carrier protein [cytosol] + 1,2-dihexadec-9-enoyl-sn-glycerol 3-phosphate [membrane] | several | - | MG_212 | -
AtpA | ADP [cytosol] + phosphate [cytosol] + 4 hydrogen ion [extracellular] ⇌ ATP [cytosol] + 3 hydrogen ion [cytosol] + H2O [cytosol] | several | - | MG_405 and MG_404 and MG_403 and MG_402 and MG_401 and MG_398 and MG_399 and MG_400 | -
CdsA4 | CTP [cytosol] + hydrogen ion [cytosol] + 1,2-dihexadecanoyl-sn-glycerol 3-phosphate [membrane] ⇌ diphosphate [cytosol] + CDP-1,2-dihexadecanoylglycerol [membrane] | several | - | MG_437 | -
PgsA1 | Glycerol 3-phosphate [cytosol] + CDP-1,2-dihexadecanoylglycerol [membrane] ⇌ CMP [cytosol] + 2 hydrogen ion [cytosol] + Phosphatidylglycerophosphate (dihexadecanoyl, n-C16:0) [membrane] | several | - | MG_114 | -
CdsA5 | CTP [cytosol] + hydrogen ion [cytosol] + 1,2-dihexadec-9-enoyl-sn-glycerol 3-phosphate [membrane] ⇌ diphosphate [cytosol] + CDP-1,2-dihexadec-9-enoylglycerol [membrane] | several | - | MG_437 | -
PgsA2 | Glycerol 3-phosphate [cytosol] + CDP-1,2-dihexadec-9-enoylglycerol [membrane] ⇌ CMP [cytosol] + 2 hydrogen ion [cytosol] + Phosphatidylglycerophosphate (dihexadec-9-enoyl, n-C16:1) [membrane] | several | - | MG_114 | -
CdsA7 | CTP [cytosol] + hydrogen ion [cytosol] + 1,2-dioctadec-11-enoyl-sn-glycerol 3-phosphate [membrane] ⇌ diphosphate [cytosol] + CDP-1,2-dioctadec-11-enoylglycerol [membrane] | several | - | MG_437 | -
PgsA3 | Glycerol 3-phosphate [cytosol] + CDP-1,2-dioctadec-11-enoylglycerol [membrane] ⇌ CMP [cytosol] + 2 hydrogen ion [cytosol] + Phosphatidylglycerophosphate (dioctadec-11-enoyl, n-C18:1) [membrane] | several | - | MG_114 | -
glycosyltransferase_PG160_DAG160 | H2O [cytosol] + Phosphatidylglycerol (dihexadecanoyl, n-C16:0) [membrane] ⇌ Glycerol 3-phosphate [cytosol] + 2 hydrogen ion [cytosol] + Diacylglycerol (n-16:0) [membrane] | several | - | MG_517 | -
glycosyltransferase_PG161_DAG161 | H2O [cytosol] + Phosphatidylglycerol (dihexadec-9-enoyl, n-C16:1) [membrane] ⇌ Glycerol 3-phosphate [cytosol] + Diacylglycerol (n-16:1) [membrane] | several | - | MG_517 | -
glycosyltransferase_PG181_DAG181 | H2O [cytosol] + Phosphatidylglycerol (dioctadec-11-enoyl, n-C18:1) [membrane] ⇌ Glycerol 3-phosphate [cytosol] + Diacylglycerol (n-18:1) [membrane] | several | - | MG_517 | -
TX_GL3P | ATP [cytosol] + H2O [cytosol] + Glycerol 3-phosphate [extracellular] ⇌ ADP [cytosol] + Glycerol 3-phosphate [cytosol] + hydrogen ion [cytosol] + phosphate [cytosol] | several | - | MG_188 and MG_189 and MG_186 and MG_187 | -
PlsC4 | 2 hydrogen ion [cytosol] + 1-hexadec-9-enoyl-sn-glycerol 3-phosphate [cytosol] + Palmitoyl-ACP (n-C16:0ACP) [cytosol] ⇌ holo acyl carrier protein [cytosol] + 1,2-dihexadecanoyl-sn-glycerol 3-phosphate [membrane] | several | - | MG_212 | -
PlsC7 | 1-octadec-11-enoyl-sn-glycerol 3-phosphate [cytosol] + cis-octadec-11-enoyl-[acyl-carrier protein] (n-C18:1) [cytosol] ⇌ holo acyl carrier protein [cytosol] + 1,2-dioctadec-11-enoyl-sn-glycerol 3-phosphate [membrane] | several | - | MG_212 | -
TXTHM | hydrogen ion [extracellular] + thiamine [extracellular] ⇌ hydrogen ion [cytosol] + thiamine [cytosol] | several | - | - | -
TX_ACUP | acetate [extracellular] + hydrogen ion [extracellular] ⇌ acetate [cytosol] + hydrogen ion [cytosol] | several | - | - | -
TX_AD | adenine [extracellular] + hydrogen ion [extracellular] ⇌ adenine [cytosol] + hydrogen ion [cytosol] | several | - | - | -
TX_AKG | 2-Oxoglutarate [extracellular] + hydrogen ion [extracellular] ⇌ 2-Oxoglutarate [cytosol] + hydrogen ion [cytosol] | several | - | - | -
TX_AROP11 | hydrogen ion [extracellular] + L-tryptophan [extracellular] ⇌ hydrogen ion [cytosol] + L-tryptophan [cytosol] | several | - | MG_226 | -
TX_AROP12 | hydrogen ion [extracellular] + L-phenylalanine [extracellular] ⇌ hydrogen ion [cytosol] + L-phenylalanine [cytosol] | several | - | MG_226 | -
TX_AROP13 | hydrogen ion [extracellular] + L-tyrosine [extracellular] ⇌ hydrogen ion [cytosol] + L-tyrosine [cytosol] | several | - | MG_226 | -
TX_AROP21 | hydrogen ion [extracellular] + L-tryptophan [extracellular] ⇌ hydrogen ion [cytosol] + L-tryptophan [cytosol] | several | - | MG_225 | -
TX_AROP22 | hydrogen ion [extracellular] + L-phenylalanine [extracellular] ⇌ hydrogen ion [cytosol] + L-phenylalanine [cytosol] | several | - | MG_225 | -
TX_AROP23 | hydrogen ion [extracellular] + L-tyrosine [extracellular] ⇌ hydrogen ion [cytosol] + L-tyrosine [cytosol] | several | - | MG_225 | -
TX_Cbi_Co | ATP [cytosol] + H2O [cytosol] + cobalt ion [extracellular] ⇌ ADP [cytosol] + cobalt ion [cytosol] + hydrogen ion [cytosol] + phosphate [cytosol] | several | - | MG_180 and MG_181 and MG_179 | -
TX_Cbi_Ni | ATP [cytosol] + H2O [cytosol] + nickel [extracellular] ⇌ ADP [cytosol] + hydrogen ion [cytosol] + nickel [cytosol] + phosphate [cytosol] | several | - | MG_302 and MG_303 and MG_304 | -
TX_CL | 2 hydrogen ion [cytosol] + chloride ion [extracellular] ⇌ chloride ion [cytosol] + 2 hydrogen ion [extracellular] | several | - | - | -
TX_ComEC_dApdAp | 2 dAp-dAp [extracellular] + H2O [extracellular] ⇌ dAp-dAp [cytosol] + 2 dAMP [extracellular] + hydrogen ion [extracellular] | several | - | MG_316 | -
TX_ComEC_dCpdCp | 2 dCp-dCp [extracellular] + H2O [extracellular] ⇌ dCp-dCp [cytosol] + 2 dCMP [extracellular] + hydrogen ion [extracellular] | several | - | MG_316 | -
TX_ComEC_dGpdGp | 2 dGp-dGp [extracellular] + H2O [extracellular] ⇌ dGp-dGp [cytosol] + 2 dGMP [extracellular] + hydrogen ion [extracellular] | several | - | MG_316 | -
TX_ComEC_dTpdTp | 2 dTp-dTp [extracellular] + H2O [extracellular] ⇌ dTp-dTp [cytosol] + 2 dTMP [extracellular] + hydrogen ion [extracellular] | several | - | MG_316 | -
TX_CYTD | cytidine [extracellular] + hydrogen ion [extracellular] ⇌ cytidine [cytosol] + hydrogen ion [cytosol] | several | - | - | -
TX_DA | deoxyadenosine [extracellular] + hydrogen ion [extracellular] ⇌ deoxyadenosine [cytosol] + hydrogen ion [cytosol] | several | - | - | -
TX_GL | ATP [cytosol] + H2O [cytosol] + glycerol [extracellular] ⇌ ADP [cytosol] + glycerol [cytosol] + hydrogen ion [cytosol] + phosphate [cytosol] | several | - | MG_188 and MG_189 and MG_186 and MG_187 | -
Cls1 | 2 Phosphatidylglycerol (dihexadecanoyl, n-C16:0) [membrane] ⇌ glycerol [cytosol] + cardiolipin (tetrahexadecanoyl, n-C16:0) [membrane] | several | - | - | -
Cls2 | 2 Phosphatidylglycerol (dihexadec-9-enoyl, n-C16:1) [membrane] ⇌ glycerol [cytosol] + cardiolipin (tetrahexadec-9-enoyl, n-C16:1) [membrane] | several | - | - | -
Cls3 | 2 Phosphatidylglycerol (dioctadec-11-enoyl, n-C18:1) [membrane] ⇌ glycerol [cytosol] + cardiolipin (tetraoctadec-11-enoyl, n-C18:1) [membrane] | several | - | - | -
TX_GLUP | glycerol [extracellular] ⇌ glycerol [cytosol] | several | - | MG_033 | -
TX_GLNHPQ | ATP [cytosol] + H2O [cytosol] + L-glutamine [extracellular] ⇌ ADP [cytosol] + L-glutamine [cytosol] + hydrogen ion [cytosol] + phosphate [cytosol] | several | - | - | -
TX_GN | guanine [extracellular] + hydrogen ion [extracellular] ⇌ guanine [cytosol] + hydrogen ion [cytosol] | several | - | - | -
TX_MGTA_CA | ATP [cytosol] + H2O [cytosol] + calcium ion [extracellular] ⇌ ADP [cytosol] + calcium ion [cytosol] + hydrogen ion [cytosol] + phosphate [cytosol] | several | - | MG_071 | -
TX_MGTA_CU | ATP [cytosol] + H2O [cytosol] + cupric ion [extracellular] ⇌ ADP [cytosol] + cupric ion [cytosol] + hydrogen ion [cytosol] + phosphate [cytosol] | several | - | MG_071 | -
TX_MGTA_FE2 | ATP [cytosol] + H2O [cytosol] + ferrous iron [extracellular] ⇌ ADP [cytosol] + ferrous iron [cytosol] + hydrogen ion [cytosol] + phosphate [cytosol] | several | - | MG_071 | -
TX_MGTA_FE3 | ATP [cytosol] + H2O [cytosol] + ferric iron [extracellular] ⇌ ADP [cytosol] + ferric iron [cytosol] + hydrogen ion [cytosol] + phosphate [cytosol] | several | - | MG_071 | -
TX_MGTA_MG | ATP [cytosol] + H2O [cytosol] + magnesium ion [extracellular] ⇌ ADP [cytosol] + hydrogen ion [cytosol] + magnesium ion [cytosol] + phosphate [cytosol] | several | - | MG_071 | -
TX_MGTA_MN | ATP [cytosol] + H2O [cytosol] + manganese ion [extracellular] ⇌ ADP [cytosol] + hydrogen ion [cytosol] + manganese ion [cytosol] + phosphate [cytosol] | several | - | MG_071 | -
TX_MGTA_MOBD | ATP [cytosol] + H2O [cytosol] + Molybdate [extracellular] ⇌ ADP [cytosol] + hydrogen ion [cytosol] + Molybdate [cytosol] + phosphate [cytosol] | several | - | MG_071 | -
TX_MGTA_ZN | ATP [cytosol] + H2O [cytosol] + zinc ion [extracellular] ⇌ ADP [cytosol] + hydrogen ion [cytosol] + phosphate [cytosol] + zinc ion [cytosol] | several | - | MG_071 | -
TX_NAUP2 | hydrogen ion [cytosol] + sodium ion [extracellular] ⇌ sodium ion [cytosol] + hydrogen ion [extracellular] | several | - | MG_322 and MG_323 | -
TX_THY | hydrogen ion [cytosol] + thymine [extracellular] ⇌ thymine [cytosol] + hydrogen ion [extracellular] | several | - | - | -
TX_TRK | hydrogen ion [extracellular] + potassium ion [extracellular] ⇌ hydrogen ion [cytosol] + potassium ion [cytosol] | several | - | MG_322 and MG_323 | -
TX_OppB_Ala | ATP [cytosol] + H2O [cytosol] + L-alanyl-L-alanine [extracellular] ⇌ ADP [cytosol] + L-alanyl-L-alanine [cytosol] + hydrogen ion [cytosol] + phosphate [cytosol] | several | - | MG_077 and MG_321 and MG_080 and MG_078 and MG_079 | -
TX_OppB_Arg | ATP [cytosol] + H2O [cytosol] + L-arginyl-L-arginine [extracellular] ⇌ ADP [cytosol] + L-arginyl-L-arginine [cytosol] + hydrogen ion [cytosol] + phosphate [cytosol] | several | - | MG_077 and MG_321 and MG_080 and MG_078 and MG_079 | -
TX_OppB_Asn | ATP [cytosol] + H2O [cytosol] + L-asparaginyl-L-asparagine [extracellular] ⇌ ADP [cytosol] + L-asparaginyl-L-asparagine [cytosol] + hydrogen ion [cytosol] + phosphate [cytosol] | several | - | MG_077 and MG_321 and MG_080 and MG_078 and MG_079 | -
TX_OppB_Asp | ATP [cytosol] + H2O [cytosol] + L-aspartyl-L-aspartic Acid [extracellular] ⇌ ADP [cytosol] + L-aspartyl-L-aspartic Acid [cytosol] + hydrogen ion [cytosol] + phosphate [cytosol] | several | - | MG_077 and MG_321 and MG_080 and MG_078 and MG_079 | -
TX_OppB_Cys | ATP [cytosol] + H2O [cytosol] + L-cysteinyl-L-cysteine [extracellular] ⇌ ADP [cytosol] + L-cysteinyl-L-cysteine [cytosol] + hydrogen ion [cytosol] + phosphate [cytosol] | several | - | MG_077 and MG_321 and MG_080 and MG_078 and MG_079 | -
TX_OppB_Gln | ATP [cytosol] + H2O [cytosol] + L-glutaminyl-L-glutamine [extracellular] ⇌ ADP [cytosol] + L-glutaminyl-L-glutamine [cytosol] + hydrogen ion [cytosol] + phosphate [cytosol] | several | - | MG_077 and MG_321 and MG_080 and MG_078 and MG_079 | -
TX_OppB_Glu | ATP [cytosol] + H2O [cytosol] + L-glutamyl-L-glutamic acid [extracellular] ⇌ ADP [cytosol] + L-glutamyl-L-glutamic acid [cytosol] + hydrogen ion [cytosol] + phosphate [cytosol] | several | - | MG_077 and MG_321 and MG_080 and MG_078 and MG_079 | -
TX_OppB_Gly | ATP [cytosol] + H2O [cytosol] + L-glycyl-L-glycine [extracellular] ⇌ ADP [cytosol] + L-glycyl-L-glycine [cytosol] + hydrogen ion [cytosol] + phosphate [cytosol] | several | - | MG_077 and MG_321 and MG_080 and MG_078 and MG_079 | -
TX_OppB_His | ATP [cytosol] + H2O [cytosol] + L-histidyl-L-histidine [extracellular] ⇌ ADP [cytosol] + hydrogen ion [cytosol] + L-histidyl-L-histidine [cytosol] + phosphate [cytosol] | several | - | MG_077 and MG_321 and MG_080 and MG_078 and MG_079 | -
TX_OppB_Ile | ATP [cytosol] + H2O [cytosol] + L-isoleucyl-L-isoleucine [extracellular] ⇌ ADP [cytosol] + hydrogen ion [cytosol] + L-isoleucyl-L-isoleucine [cytosol] + phosphate [cytosol] | several | - | MG_077 and MG_321 and MG_080 and MG_078 and MG_079 | -
TX_OppB_Leu | ATP [cytosol] + H2O [cytosol] + L-leucyl-L-leucine [extracellular] ⇌ ADP [cytosol] + hydrogen ion [cytosol] + L-leucyl-L-leucine [cytosol] + phosphate [cytosol] | several | - | MG_077 and MG_321 and MG_080 and MG_078 and MG_079 | -
TX_OppB_Lys | ATP [cytosol] + H2O [cytosol] + L-lysyl-L-lysine [extracellular] ⇌ ADP [cytosol] + hydrogen ion [cytosol] + L-lysyl-L-lysine [cytosol] + phosphate [cytosol] | several | - | MG_077 and MG_321 and MG_080 and MG_078 and MG_079 | -
TX_OppB_Met | ATP [cytosol] + H2O [cytosol] + L-methionyl-L-methionine [extracellular] ⇌ ADP [cytosol] + hydrogen ion [cytosol] + L-methionyl-L-methionine [cytosol] + phosphate [cytosol] | several | - | MG_077 and MG_321 and MG_080 and MG_078 and MG_079 | -
TX_OppB_Phe | ATP [cytosol] + H2O [cytosol] + L-phenylalanyl-L-phenylalanine [extracellular] ⇌ ADP [cytosol] + hydrogen ion [cytosol] + L-phenylalanyl-L-phenylalanine [cytosol] + phosphate [cytosol] | several | - | MG_077 and MG_321 and MG_080 and MG_078 and MG_079 | -
TX_OppB_Pro | ATP [cytosol] + H2O [cytosol] + L-prolyl-L-proline [extracellular] ⇌ ADP [cytosol] + hydrogen ion [cytosol] + phosphate [cytosol] + L-prolyl-L-proline [cytosol] | several | - | MG_077 and MG_321 and MG_080 and MG_078 and MG_079 | -
TX_OppB_Ser | ATP [cytosol] + H2O [cytosol] + L-seryl-L-serine [extracellular] ⇌ ADP [cytosol] + hydrogen ion [cytosol] + phosphate [cytosol] + L-seryl-L-serine [cytosol] | several | - | MG_077 and MG_321 and MG_080 and MG_078 and MG_079 | -
TX_OppB_Thr | ATP [cytosol] + H2O [cytosol] + L-threonyl-L-threonine [extracellular] ⇌ ADP [cytosol] + hydrogen ion [cytosol] + phosphate [cytosol] + L-threonyl-L-threonine [cytosol] | several | - | MG_077 and MG_321 and MG_080 and MG_078 and MG_079 | -
TX_OppB_Trp | ATP [cytosol] + H2O [cytosol] + L-trytophanyl-L-trytophan [extracellular] ⇌ ADP [cytosol] + hydrogen ion [cytosol] + phosphate [cytosol] + L-trytophanyl-L-trytophan [cytosol] | several | - | MG_077 and MG_321 and MG_080 and MG_078 and MG_079 | -
TX_OppB_Tyr | ATP [cytosol] + H2O [cytosol] + L-tyrosyl-L-tyrosine [extracellular] ⇌ ADP [cytosol] + hydrogen ion [cytosol] + phosphate [cytosol] + L-tyrosyl-L-tyrosine [cytosol] | several | - | MG_077 and MG_321 and MG_080 and MG_078 and MG_079 | -
TX_OppB_Val | ATP [cytosol] + H2O [cytosol] + L-valyl-L-valine [extracellular] ⇌ ADP [cytosol] + hydrogen ion [cytosol] + phosphate [cytosol] + L-valyl-L-valine [cytosol] | several | - | MG_077 and MG_321 and MG_080 and MG_078 and MG_079 | -
TX_PHNT | ATP [cytosol] + H2O [cytosol] + 2-aminoethylphosphonate [extracellular] ⇌ ADP [cytosol] + 2-aminoethylphosphonate [cytosol] + hydrogen ion [cytosol] + phosphate [cytosol] | several | - | MG_289 and MG_290 and MG_291 | -
TX_PIUP1 | ATP [cytosol] + H2O [cytosol] + phosphate [extracellular] ⇌ ADP [cytosol] + hydrogen ion [cytosol] + 2 phosphate [cytosol] | several | - | MG_410 and MG_411 and MG_412 | -
TX_SO4 | ATP [cytosol] + H2O [cytosol] + sulphate [extracellular] ⇌ ADP [cytosol] + hydrogen ion [cytosol] + phosphate [cytosol] + sulphate [cytosol] | several | - | - | -
TX_SPMDUP1 | ATP [cytosol] + H2O [cytosol] + spermidine [extracellular] ⇌ ADP [cytosol] + hydrogen ion [cytosol] + phosphate [cytosol] + spermidine [cytosol] | several | - | MG_045 and MG_044 and MG_043 and MG_042 | -
TX_SPRDUP2 | ATP [cytosol] + H2O [cytosol] + putrescine [extracellular] ⇌ ADP [cytosol] + hydrogen ion [cytosol] + phosphate [cytosol] + putrescine [cytosol] | several | - | MG_045 and MG_044 and MG_043 and MG_042 | -
TX_URA | hydrogen ion [extracellular] + uracil [extracellular] ⇌ hydrogen ion [cytosol] + uracil [cytosol] | several | - | - | -
TXPYDX | Pyridoxal [extracellular] ⇌ Pyridoxal [cytosol] | several | - | - | -
TX_ACAL | acetaldehyde [cytosol] ⇌ acetaldehyde [extracellular] | several | - | - | -
TX_CAP | carbamoyl phosphate [extracellular] ⇌ carbamoyl phosphate [cytosol] | several | - | - | -
TX_cmnm5s2U | 5-carboxymethylaminomethyl-2-thiouridine [extracellular] ⇌ 5-carboxymethylaminomethyl-2-thiouridine [cytosol] | several | - | - | -
TX_CO2 | CO2 [extracellular] ⇌ CO2 [cytosol] | several | - | - | -
TX_COA | CoA [extracellular] ⇌ CoA [cytosol] | several | - | - | -
TX_dINS | 2'-deoxyinosine [extracellular] ⇌ 2'-deoxyinosine [cytosol] | several | - | - | -
TX_FOR | Formate [extracellular] ⇌ Formate [cytosol] | several | - | - | -
metaboliteInternalExchange_ix_10 | Formate [cytosol] ⇌ metaboliteInternalExchangeConstraints_ix_5 [none] | several | - | - | -
metaboliteInternalExchange_ix_9 | N-Formyl-L-methionine [cytosol] ⇌ metaboliteInternalExchangeConstraints_ix_5 [none] + metaboliteInternalExchangeConstraints_ix_6 [none] | several | - | - | -
metaboliteInternalExchange_ix_11 | 10-formyl-tetrahydrofolate [cytosol] ⇌ metaboliteInternalExchangeConstraints_ix_4 [none] + metaboliteInternalExchangeConstraints_ix_5 [none] | several | - | - | -
metaboliteInternalExchange_ix_36 | 5,6,7,8-Tetrahydrofolate [cytosol] ⇌ metaboliteInternalExchangeConstraints_ix_4 [none] | several | - | - | -
metaboliteInternalExchange_ix_25 | L-Methionine [cytosol] ⇌ metaboliteInternalExchangeConstraints_ix_6 [none] | several | - | - | -
TX_FRUPTS | phosphoenolpyruvate [cytosol] + D-Fructose [extracellular] ⇌ D-Fructose 1-phosphate [cytosol] + pyruvate [cytosol] | several | - | MG_429 and MG_041 and MG_062 | -
TX_GLCPTS | phosphoenolpyruvate [cytosol] + D-Glucose [extracellular] ⇌ D-Glucose 6-phosphate [cytosol] + pyruvate [cytosol] | several | - | MG_429 and MG_069 and MG_041 | -
TX_UHPT1 | 2 phosphate [cytosol] + D-Glucose 6-phosphate [extracellular] ⇌ D-Glucose 6-phosphate [cytosol] + 2 phosphate [extracellular] | several | - | MG_061 | -
TX_Gm | 2'-O-methylguanosine [extracellular] ⇌ 2'-O-methylguanosine [cytosol] | several | - | - | -
TX_H2O | H2O [extracellular] ⇌ H2O [cytosol] | several | - | - | -
TX_H2O2 | hydrogen peroxide [extracellular] ⇌ hydrogen peroxide [cytosol] | several | - | - | -
TX_HDCA | Hexadecanoate (n-C16:0) [extracellular] ⇌ Hexadecanoate (n-C16:0) [cytosol] | several | - | - | -
TX_HDCEA | Hexadecenoate (n-C16:1) [extracellular] ⇌ Hexadecenoate (n-C16:1) [cytosol] | several | - | - | -
TX_k2C | lysidine [extracellular] ⇌ lysidine [cytosol] | several | - | - | -
TX_LIPOATE | lipoate [extracellular] ⇌ lipoate [cytosol] | several | - | - | -
TX_m1G | 1-methylguanosine [extracellular] ⇌ 1-methylguanosine [cytosol] | several | - | - | -
TX_m2G | N(2)-methylguanosine [extracellular] ⇌ N(2)-methylguanosine [cytosol] | several | - | - | -
TX_m62A | N6,N6-dimethyladenosine [extracellular] ⇌ N6,N6-dimethyladenosine [cytosol] | several | - | - | -
TX_m7G | 7-methylguanosine [extracellular] ⇌ 7-methylguanosine [cytosol] | several | - | - | -
TX_NAC | nicotinate [extracellular] ⇌ nicotinate [cytosol] | several | - | - | -
TX_NH4 | ammonium [extracellular] ⇌ ammonium [cytosol] | several | - | - | -
TX_O2 | oxygen [extracellular] ⇌ oxygen [cytosol] | several | - | - | -
TX_OA | oxaloacetate [extracellular] ⇌ oxaloacetate [cytosol] | several | - | - | -
TX_OCDCEA | octadecenoate (n-C18:1) [extracellular] ⇌ octadecenoate (n-C18:1) [cytosol] | several | - | - | -
TX_PSIURI | pseudouridine [extracellular] ⇌ pseudouridine [cytosol] | several | - | - | -
TX_RIBFLV | riboflavin, oxidized [extracellular] ⇌ riboflavin, oxidized [cytosol] | several | - | - | -
TX_s4U | 4-thiouridine [extracellular] ⇌ 4-thiouridine [cytosol] | several | - | - | -
TX_STEROL | cholesterol [extracellular] ⇌ cholesterol [membrane] | several | - | - | -
TX_THF | 5,6,7,8-Tetrahydrofolate [extracellular] ⇌ 5,6,7,8-Tetrahydrofolate [cytosol] | several | - | - | -
TX_Um | 2'-O-methyluridine [extracellular] ⇌ 2'-O-methyluridine [cytosol] | several | - | - | -
metaboliteInternalExchange_ix_1 | ADP [cytosol] ⇌ metaboliteInternalExchangeConstraints_ix_0 [none] | several | - | - | -
metaboliteInternalExchange_ix_3 | AMP [cytosol] ⇌ metaboliteInternalExchangeConstraints_ix_0 [none] | several | - | - | -
metaboliteInternalExchange_ix_4 | ATP [cytosol] ⇌ metaboliteInternalExchangeConstraints_ix_0 [none] | several | - | - | -
metaboliteInternalExchange_ix_6 | CMP [cytosol] ⇌ metaboliteInternalExchangeConstraints_ix_1 [none] | several | - | - | -
metaboliteInternalExchange_ix_7 | CTP [cytosol] ⇌ metaboliteInternalExchangeConstraints_ix_1 [none] | several | - | - | -
metaboliteInternalExchange_ix_12 | GDP [cytosol] ⇌ metaboliteInternalExchangeConstraints_ix_2 [none] | several | - | - | -
metaboliteInternalExchange_ix_14 | GMP [cytosol] ⇌ metaboliteInternalExchangeConstraints_ix_2 [none] | several | - | - | -
metaboliteInternalExchange_ix_16 | GTP [cytosol] ⇌ metaboliteInternalExchangeConstraints_ix_2 [none] | several | - | - | -
metaboliteInternalExchange_ix_39 | UMP [cytosol] ⇌ metaboliteInternalExchangeConstraints_ix_3 [none] | several | - | - | -
metaboliteInternalExchange_ix_41 | UTP [cytosol] ⇌ metaboliteInternalExchangeConstraints_ix_3 [none] | several | - | - | -
PgpA1 | H2O [cytosol] + Phosphatidylglycerophosphate (dihexadecanoyl, n-C16:0) [membrane] ⇌ phosphate [cytosol] + Phosphatidylglycerol (dihexadecanoyl, n-C16:0) [membrane] | several | - | - | -
PgpA2 | H2O [cytosol] + Phosphatidylglycerophosphate (dihexadec-9-enoyl, n-C16:1) [membrane] ⇌ phosphate [cytosol] + Phosphatidylglycerol (dihexadec-9-enoyl, n-C16:1) [membrane] | several | - | - | -
PgpA3 | H2O [cytosol] + Phosphatidylglycerophosphate (dioctadec-11-enoyl, n-C18:1) [membrane] ⇌ phosphate [cytosol] + Phosphatidylglycerol (dioctadec-11-enoyl, n-C18:1) [membrane] | several | - | - | -

Genes: MG_405, MG_404, MG_403, MG_402, MG_401, MG_398, MG_399, MG_400, MG_437, MG_517, MG_114, MG_212, MG_226, MG_225, MG_180, MG_181, MG_179, MG_302, MG_303, MG_304, MG_316, MG_429, MG_041, MG_062, MG_188, MG_189, MG_186, MG_187, MG_069, MG_033, MG_071, MG_322, MG_323, MG_077, MG_321, MG_080, MG_078, MG_079, MG_289, MG_290, MG_291, MG_410, MG_411, MG_412, MG_045, MG_044, MG_043, MG_042, MG_061

Subsystem: Transport